Generated from BioCyc Pathway/Genome Database (SystemsBioinformatics/pub-data): myo-inositol degradation I
Organism: Lactiplantibacillus plantarum WCFS1
6 reactions and 1 gene.

1. 2,4,6/3,5-Pentahydroxycyclohexanone hydro-lyase (MYO-INOSOSE-2-DEHYDRATASE-RXN), EC 4.2.1.44
   scyllo-inosose -> 3D-(3,5/4)-trihydroxycyclohexane-1,2-dione + H2O  (CCO-CYTOSOL)
   Genes: lp_3607
   Note: BIOCYC: MYO-INOSOSE-2-DEHYDRATASE-RXN

2. rxn12147 (RXN-14149), EC 3.7.1.22
   3D-(3,5/4)-trihydroxycyclohexane-1,2-dione + H2O -> 5-deoxy-D-glucuronate + H+  (CCO-CYTOSOL)
   Note: BIOCYC: RXN-14149

3. 5-deoxy-D-glucuronate aldose-ketose-isomerase (RXN-14150), EC 5.3.1.30
   5-deoxy-D-glucuronate <-> 5-dehydro-2-deoxy-D-gluconate  (CCO-CYTOSOL)
   Note: BIOCYC: RXN-14150

4. 5-DEHYDRO-2-DEOXYGLUCONOKINASE-RXN (_5-DEHYDRO-2-DEOXYGLUCONOKINASE-RXN), EC 2.7.1.92
   5-dehydro-2-deoxy-D-gluconate + ATP -> 5-dehydro-2-deoxy-D-gluconate 6-phosphate + H+ + ADP  (CCO-CYTOSOL)
   Note: BIOCYC: 5-DEHYDRO-2-DEOXYGLUCONOKINASE-RXN

5. 4.1.2.29-RXN (_4.1.2.29-RXN)
   5-dehydro-2-deoxy-D-gluconate 6-phosphate -> 3-oxopropanoate + glycerone phosphate  (CCO-CYTOSOL)
   Note: BIOCYC: 4.1.2.29-RXN

6. 3-Oxopropanoate:NAD+ oxidoreductase (decarboxylating, (RXN-2902), EC 1.2.1.18
   3-oxopropanoate + NAD+ + CoA -> CO2 + NADH + acetyl-CoA  (CCO-CYTOSOL)
   Note: BIOCYC: RXN-2902